Biosynthesis of secondary metabolites - Thermotoga sp. RQ7 (part 1 of 2)
KEGG pathway thr01110
Organism: Thermotoga sp. RQ7 (Prokaryotes > Bacteria > Thermotogota > Thermotoga)
Projected from a reference pathway through KEGG orthologs, so not all of it need apply to this organism.
Class: Pathway map

## Valine/isoleucine biosynthesis, pyruvate => valine / 2-oxobutanoate => isoleucine (module M00019, complete in this genome)
1) Pyruvate <=> (S)-2-Acetolactate. (S)-2-Acetolactate + CO2 <=> 2 Pyruvate (R00226, EC 2.2.1.6). Catalysed by acetolactate synthase I/II/III large subunit: TRQ7_02070; acetolactate synthase I/III small subunit: TRQ7_02065.
2) (S)-2-Acetolactate <=> 3-Hydroxy-3-methyl-2-oxobutanoic acid (R05071, EC 1.1.1.86). Catalysed by ketol-acid reductoisomerase: TRQ7_02060.
3) 3-Hydroxy-3-methyl-2-oxobutanoic acid <=> (R)-2,3-Dihydroxy-3-methylbutanoate. (R)-2,3-Dihydroxy-3-methylbutanoate + NADP+ <=> 3-Hydroxy-3-methyl-2-oxobutanoic acid + NADPH + H+ (R04440, EC 1.1.1.86). Catalysed by ketol-acid reductoisomerase: TRQ7_02060.
Alternative to steps 2-3: (S)-2-Acetolactate => (R)-2,3-Dihydroxy-3-methylbutanoate. (R)-2,3-Dihydroxy-3-methylbutanoate + NADP+ <=> (S)-2-Acetolactate + NADPH + H+ (R04439, EC 1.1.1.86). Catalysed by ketol-acid reductoisomerase: TRQ7_02060.
4) (R)-2,3-Dihydroxy-3-methylbutanoate <=> 3-Methyl-2-oxobutanoic acid. (R)-2,3-Dihydroxy-3-methylbutanoate <=> 3-Methyl-2-oxobutanoic acid + H2O (R04441, EC 4.2.1.9). Catalysed by dihydroxy-acid dehydratase: TRQ7_02055.
5) 3-Methyl-2-oxobutanoic acid <=> L-Valine. L-Valine + 2-Oxoglutarate <=> 3-Methyl-2-oxobutanoic acid + L-Glutamate (R01214, EC 2.6.1.42). Catalysed by branched-chain amino acid aminotransferase: TRQ7_00485.
6) New starting compound: 2-Oxobutanoate <=> (S)-2-Aceto-2-hydroxybutanoate. Pyruvate + 2-Oxobutanoate <=> (S)-2-Aceto-2-hydroxybutanoate + CO2 (R08648, EC 2.2.1.6). Catalysed by acetolactate synthase I/II/III large subunit: TRQ7_02070; acetolactate synthase I/III small subunit: TRQ7_02065.
7) (S)-2-Aceto-2-hydroxybutanoate <=> (R)-3-Hydroxy-3-methyl-2-oxopentanoate (R05069, EC 1.1.1.86). Catalysed by ketol-acid reductoisomerase: TRQ7_02060.
8) (R)-3-Hydroxy-3-methyl-2-oxopentanoate <=> (R)-2,3-Dihydroxy-3-methylpentanoate. (R)-2,3-Dihydroxy-3-methylpentanoate + NADP+ <=> (R)-3-Hydroxy-3-methyl-2-oxopentanoate + NADPH + H+ (R05068, EC 1.1.1.86). Catalysed by ketol-acid reductoisomerase: TRQ7_02060.
9) (R)-2,3-Dihydroxy-3-methylpentanoate <=> (S)-3-Methyl-2-oxopentanoic acid. (R)-2,3-Dihydroxy-3-methylpentanoate <=> (S)-3-Methyl-2-oxopentanoic acid + H2O (R05070, EC 4.2.1.9). Catalysed by dihydroxy-acid dehydratase: TRQ7_02055.
10) (S)-3-Methyl-2-oxopentanoic acid <=> L-Isoleucine. L-Isoleucine + 2-Oxoglutarate <=> (S)-3-Methyl-2-oxopentanoic acid + L-Glutamate (R02199, EC 2.6.1.42). Catalysed by branched-chain amino acid aminotransferase: TRQ7_00485.

## Histidine biosynthesis, PRPP => histidine (module M00026, complete in this genome)
1) 5-Phospho-alpha-D-ribose 1-diphosphate <=> 1-(5-Phospho-D-ribosyl)-ATP. 1-(5-Phospho-D-ribosyl)-ATP + Diphosphate <=> ATP + 5-Phospho-alpha-D-ribose 1-diphosphate (R01071, EC 2.4.2.17). Catalysed by ATP phosphoribosyltransferase: TRQ7_09110.
2) 1-(5-Phospho-D-ribosyl)-ATP <=> Phosphoribosyl-AMP. 1-(5-Phospho-D-ribosyl)-ATP + H2O <=> Phosphoribosyl-AMP + Diphosphate (R04035, EC 3.6.1.31). Catalysed by phosphoribosyl-AMP cyclohydrolase / phosphoribosyl-ATP pyrophosphohydrolase: TRQ7_09145.
3) Phosphoribosyl-AMP <=> 5-(5-Phospho-D-ribosylaminoformimino)-1-(5-phosphoribosyl)-imidazole-4-carboxamide. Phosphoribosyl-AMP + H2O <=> 5-(5-Phospho-D-ribosylaminoformimino)-1-(5-phosphoribosyl)-imidazole-4-carboxamide (R04037, EC 3.5.4.19). Catalysed by phosphoribosyl-AMP cyclohydrolase / phosphoribosyl-ATP pyrophosphohydrolase: TRQ7_09145.
4) 5-(5-Phospho-D-ribosylaminoformimino)-1-(5-phosphoribosyl)-imidazole-4-carboxamide <=> N-(5'-Phospho-D-1'-ribulosylformimino)-5-amino-1-(5''-phospho-D-ribosyl)-4-imidazolecarboxamide (R04640, EC 5.3.1.16). Catalysed by phosphoribosylformimino-5-aminoimidazole carboxamide ribotide isomerase: TRQ7_09135.
5) N-(5'-Phospho-D-1'-ribulosylformimino)-5-amino-1-(5''-phospho-D-ribosyl)-4-imidazolecarboxamide <=> D-erythro-1-(Imidazol-4-yl)glycerol 3-phosphate. N-(5'-Phospho-D-1'-ribulosylformimino)-5-amino-1-(5''-phospho-D-ribosyl)-4-imidazolecarboxamide + L-Glutamine <=> D-erythro-1-(Imidazol-4-yl)glycerol 3-phosphate + 1-(5'-Phosphoribosyl)-5-amino-4-imidazolecarboxamide + L-Glutamate (R04558, EC 4.3.2.10). Catalysed by imidazole glycerol-phosphate synthase subunit HisF: TRQ7_09140; imidazole glycerol-phosphate synthase subunit HisH: TRQ7_09130.
6) D-erythro-1-(Imidazol-4-yl)glycerol 3-phosphate <=> 3-(Imidazol-4-yl)-2-oxopropyl phosphate. D-erythro-1-(Imidazol-4-yl)glycerol 3-phosphate <=> 3-(Imidazol-4-yl)-2-oxopropyl phosphate + H2O (R03457, EC 4.2.1.19). Catalysed by imidazoleglycerol-phosphate dehydratase: hisB (TRQ7_09125).
7) 3-(Imidazol-4-yl)-2-oxopropyl phosphate <=> L-Histidinol phosphate. L-Histidinol phosphate + 2-Oxoglutarate <=> 3-(Imidazol-4-yl)-2-oxopropyl phosphate + L-Glutamate (R03243, EC 2.6.1.9). Catalysed by histidinol-phosphate aminotransferase: TRQ7_09120.
8) L-Histidinol phosphate <=> L-Histidinol. L-Histidinol phosphate + H2O <=> L-Histidinol + Orthophosphate (R03013, EC 3.1.3.15). Catalysed by histidinol-phosphatase (PHP family): TRQ7_00630.
9) L-Histidinol <=> L-Histidinal. L-Histidinol + NAD+ <=> L-Histidinal + NADH + H+ (R03012, EC 1.1.1.23). Catalysed by histidinol dehydrogenase: TRQ7_09115.
10) L-Histidinal <=> L-Histidine. L-Histidinal + H2O + NAD+ <=> L-Histidine + NADH + H+ (R01163, EC 1.1.1.23). Catalysed by histidinol dehydrogenase: TRQ7_09115.

## Tryptophan biosynthesis, chorismate => tryptophan (module M00023, complete in this genome)
1) Chorismate <=> Anthranilate. Chorismate + Ammonia <=> Anthranilate + Pyruvate + H2O (R00985, EC 4.1.3.27). Catalysed by anthranilate synthase component I: TRQ7_04265; anthranilate synthase/phosphoribosyltransferase: TRQ7_04270. Alternatively: Chorismate + L-Glutamine <=> Anthranilate + Pyruvate + L-Glutamate (R00986, EC 4.1.3.27). Catalysed by anthranilate synthase component I: TRQ7_04265; anthranilate synthase/phosphoribosyltransferase: TRQ7_04270.
2) Anthranilate <=> N-(5-Phospho-D-ribosyl)anthranilate. N-(5-Phospho-D-ribosyl)anthranilate + Diphosphate <=> Anthranilate + 5-Phospho-alpha-D-ribose 1-diphosphate (R01073, EC 2.4.2.18). Catalysed by anthranilate synthase/phosphoribosyltransferase: TRQ7_04270.
3) N-(5-Phospho-D-ribosyl)anthranilate <=> 1-(2-Carboxyphenylamino)-1-deoxy-D-ribulose 5-phosphate (R03509, EC 5.3.1.24). Catalysed by phosphoribosylanthranilate isomerase: TRQ7_04280.
4) 1-(2-Carboxyphenylamino)-1-deoxy-D-ribulose 5-phosphate <=> Indoleglycerol phosphate. 1-(2-Carboxyphenylamino)-1-deoxy-D-ribulose 5-phosphate <=> Indoleglycerol phosphate + CO2 + H2O (R03508, EC 4.1.1.48). Catalysed by indole-3-glycerol phosphate synthase: TRQ7_04275.
5) Indoleglycerol phosphate <=> L-Tryptophan. L-Serine + Indoleglycerol phosphate <=> L-Tryptophan + D-Glyceraldehyde 3-phosphate + H2O (R02722, EC 4.2.1.20). Catalysed by tryptophan synthase alpha chain: TRQ7_04290; tryptophan synthase beta chain: TRQ7_04285; tryptophan synthase beta chain: TRQ7_02125.

## Threonine biosynthesis, aspartate => homoserine => threonine (module M00018, complete in this genome)
1) L-Aspartate <=> 4-Phospho-L-aspartate. ATP + L-Aspartate <=> ADP + 4-Phospho-L-aspartate (R00480, EC 2.7.2.4). Catalysed by aspartate kinase: TRQ7_06315; bifunctional aspartokinase / homoserine dehydrogenase 1: TRQ7_02075.
2) 4-Phospho-L-aspartate <=> L-Aspartate 4-semialdehyde. L-Aspartate 4-semialdehyde + Orthophosphate + NADP+ <=> 4-Phospho-L-aspartate + NADPH + H+ (R02291, EC 1.2.1.11). Catalysed by aspartate-semialdehyde dehydrogenase: TRQ7_06290.
3) L-Aspartate 4-semialdehyde <=> L-Homoserine. L-Homoserine + NAD+ <=> L-Aspartate 4-semialdehyde + NADH + H+ (R01773, EC 1.1.1.3). Catalysed by bifunctional aspartokinase / homoserine dehydrogenase 1: TRQ7_02075. Alternatively: L-Homoserine + NADP+ <=> L-Aspartate 4-semialdehyde + NADPH + H+ (R01775, EC 1.1.1.3). Catalysed by bifunctional aspartokinase / homoserine dehydrogenase 1: TRQ7_02075.
4) L-Homoserine <=> O-Phospho-L-homoserine. ATP + L-Homoserine <=> ADP + O-Phospho-L-homoserine (R01771, EC 2.7.1.39). Catalysed by homoserine kinase: TRQ7_02085.
5) O-Phospho-L-homoserine <=> L-Threonine. O-Phospho-L-homoserine + H2O <=> L-Threonine + Orthophosphate (R01466, EC 4.2.3.1). Catalysed by threonine synthase: TRQ7_02080.

## Leucine biosynthesis, 2-oxoisovalerate => 2-oxoisocaproate (module M00432, complete in this genome)
1) 3-Methyl-2-oxobutanoic acid + Acetyl-CoA <=> alpha-Isopropylmalate. alpha-Isopropylmalate + CoA <=> Acetyl-CoA + 3-Methyl-2-oxobutanoic acid + H2O (R01213, EC 2.3.3.13). Catalysed by 2-isopropylmalate synthase: TRQ7_02045, TRQ7_02050.
2) alpha-Isopropylmalate <=> (2R,3S)-3-Isopropylmalate. alpha-Isopropylmalate <=> 2-Isopropylmaleate + H2O (R03968, EC 4.2.1.33). Catalysed by 3-isopropylmalate/(R)-2-methylmalate dehydratase large subunit: TRQ7_02040, TRQ7_03370; 3-isopropylmalate/(R)-2-methylmalate dehydratase small subunit: TRQ7_02035, TRQ7_03365. Then: (2R,3S)-3-Isopropylmalate <=> 2-Isopropylmaleate + H2O (R04001, EC 4.2.1.33). Catalysed by 3-isopropylmalate/(R)-2-methylmalate dehydratase large subunit: TRQ7_02040, TRQ7_03370; 3-isopropylmalate/(R)-2-methylmalate dehydratase small subunit: TRQ7_02035, TRQ7_03365.
3) (2R,3S)-3-Isopropylmalate => 4-Methyl-2-oxopentanoate. (2R,3S)-3-Isopropylmalate + NAD+ <=> (2S)-2-Isopropyl-3-oxosuccinate + NADH + H+ (R04426, EC 1.1.1.85). Catalysed by 3-isopropylmalate dehydrogenase: TRQ7_02030. Then: 4-Methyl-2-oxopentanoate + CO2 <=> (2S)-2-Isopropyl-3-oxosuccinate (R01652). Non-enzymatic.

## Cysteine biosynthesis, serine => cysteine (module M00021, complete in this genome)
1) L-Serine <=> O-Acetyl-L-serine. L-Serine + Acetyl-CoA <=> O-Acetyl-L-serine + CoA (R00586, EC 2.3.1.30). Catalysed by serine O-acetyltransferase: TRQ7_01345.
2) O-Acetyl-L-serine + Hydrogen sulfide <=> L-Cysteine. O-Acetyl-L-serine + Hydrogen sulfide <=> L-Cysteine + Acetate (R00897, EC 2.5.1.47). Catalysed by cysteine synthase: TRQ7_01350.

## Riboflavin biosynthesis, plants and bacteria, GTP => riboflavin/FMN/FAD (module M00125, partly present)
1) GTP <=> 2,5-Diamino-6-(5-phospho-D-ribosylamino)pyrimidin-4(3H)-one. GTP + 4 H2O <=> Formate + 2,5-Diamino-6-(5-phospho-D-ribosylamino)pyrimidin-4(3H)-one + 2 Orthophosphate (R00425, EC 3.5.4.25). Catalysed by 3,4-dihydroxy 2-butanone 4-phosphate synthase / GTP cyclohydrolase II: TRQ7_05220.
2) 2,5-Diamino-6-(5-phospho-D-ribosylamino)pyrimidin-4(3H)-one <=> 5-Amino-6-(5'-phosphoribosylamino)uracil. 2,5-Diamino-6-(5-phospho-D-ribosylamino)pyrimidin-4(3H)-one + H2O <=> 5-Amino-6-(5'-phosphoribosylamino)uracil + Ammonia (R03459, EC 3.5.4.26). Catalysed by diaminohydroxyphosphoribosylaminopyrimidine deaminase / 5-amino-6-(5-phosphoribosylamino)uracil reductase: TRQ7_05230.
3) 5-Amino-6-(5'-phosphoribosylamino)uracil <=> 5-Amino-6-(5'-phospho-D-ribitylamino)uracil. 5-Amino-6-(5'-phospho-D-ribitylamino)uracil + NADP+ <=> 5-Amino-6-(5'-phosphoribosylamino)uracil + NADPH + H+ (R03458, EC 1.1.1.193). Catalysed by diaminohydroxyphosphoribosylaminopyrimidine deaminase / 5-amino-6-(5-phosphoribosylamino)uracil reductase: TRQ7_05230.
4) 5-Amino-6-(5'-phospho-D-ribitylamino)uracil <=> 5-Amino-6-(1-D-ribitylamino)uracil. Reaction R07280. No gene is listed for this step.
5) New starting compound: D-Ribulose 5-phosphate <=> L-3,4-Dihydroxybutan-2-one 4-phosphate. D-Ribulose 5-phosphate <=> L-3,4-Dihydroxybutan-2-one 4-phosphate + Formate (R07281, EC 4.1.99.12). Catalysed by 3,4-dihydroxy 2-butanone 4-phosphate synthase / GTP cyclohydrolase II: TRQ7_05220.
6) 5-Amino-6-(1-D-ribitylamino)uracil + L-3,4-Dihydroxybutan-2-one 4-phosphate <=> 6,7-Dimethyl-8-(D-ribityl)lumazine. 5-Amino-6-(1-D-ribitylamino)uracil + L-3,4-Dihydroxybutan-2-one 4-phosphate <=> 6,7-Dimethyl-8-(D-ribityl)lumazine + 2 H2O + Orthophosphate (R04457, EC 2.5.1.78). Catalysed by 6,7-dimethyl-8-ribityllumazine synthase: ribH (TRQ7_05215).
7) 6,7-Dimethyl-8-(D-ribityl)lumazine <=> Riboflavin. 2 6,7-Dimethyl-8-(D-ribityl)lumazine <=> Riboflavin + 5-Amino-6-(1-D-ribitylamino)uracil (R00066, EC 2.5.1.9). Catalysed by riboflavin synthase: TRQ7_05225.
8) Riboflavin <=> FMN. ATP + Riboflavin <=> ADP + FMN (R00549, EC 2.7.1.26). Catalysed by riboflavin kinase / FMN adenylyltransferase: TRQ7_00350.
9) FMN <=> FAD. ATP + FMN <=> Diphosphate + FAD (R00161, EC 2.7.7.2). Catalysed by riboflavin kinase / FMN adenylyltransferase: TRQ7_00350.

## C5 isoprenoid biosynthesis, non-mevalonate pathway (module M00096, partly present)
1) D-Glyceraldehyde 3-phosphate + Pyruvate <=> 1-Deoxy-D-xylulose 5-phosphate. Pyruvate + D-Glyceraldehyde 3-phosphate <=> 1-Deoxy-D-xylulose 5-phosphate + CO2 (R05636, EC 2.2.1.7). Catalysed by 1-deoxy-D-xylulose-5-phosphate synthase: TRQ7_06235.
2) 1-Deoxy-D-xylulose 5-phosphate <=> 2-C-Methyl-D-erythritol 4-phosphate. 2-C-Methyl-D-erythritol 4-phosphate + NADP+ <=> 1-Deoxy-D-xylulose 5-phosphate + NADPH + H+ (R05688, EC 1.1.1.267). Catalysed by 1-deoxy-D-xylulose-5-phosphate reductoisomerase: TRQ7_00190.
3) 2-C-Methyl-D-erythritol 4-phosphate <=> 4-(Cytidine 5'-diphospho)-2-C-methyl-D-erythritol. 2-C-Methyl-D-erythritol 4-phosphate + CTP <=> 4-(Cytidine 5'-diphospho)-2-C-methyl-D-erythritol + Diphosphate (R05633, EC 2.7.7.60). Catalysed by 2-C-methyl-D-erythritol 4-phosphate cytidylyltransferase: TRQ7_07475.
4) 4-(Cytidine 5'-diphospho)-2-C-methyl-D-erythritol <=> 2-Phospho-4-(cytidine 5'-diphospho)-2-C-methyl-D-erythritol. 4-(Cytidine 5'-diphospho)-2-C-methyl-D-erythritol + ATP <=> 2-Phospho-4-(cytidine 5'-diphospho)-2-C-methyl-D-erythritol + ADP (R05634, EC 2.7.1.148). Catalysed by 4-diphosphocytidyl-2-C-methyl-D-erythritol kinase: TRQ7_07535.
5) 2-Phospho-4-(cytidine 5'-diphospho)-2-C-methyl-D-erythritol <=> 2-C-Methyl-D-erythritol 2,4-cyclodiphosphate. 2-Phospho-4-(cytidine 5'-diphospho)-2-C-methyl-D-erythritol <=> 2-C-Methyl-D-erythritol 2,4-cyclodiphosphate + CMP (R05637, EC 4.6.1.12). Catalysed by 2-C-methyl-D-erythritol 2,4-cyclodiphosphate synthase: TRQ7_01480.
6) 2-C-Methyl-D-erythritol 2,4-cyclodiphosphate <=> 1-Hydroxy-2-methyl-2-butenyl 4-diphosphate. 2-C-Methyl-D-erythritol 2,4-cyclodiphosphate + 2 Reduced ferredoxin <=> 1-Hydroxy-2-methyl-2-butenyl 4-diphosphate + H2O + 2 Oxidized ferredoxin (R08689, EC 1.17.7.1). Catalysed by (E)-4-hydroxy-3-methylbut-2-enyl-diphosphate synthase: TRQ7_00180. Alternatively: 1-Hydroxy-2-methyl-2-butenyl 4-diphosphate + H2O + Oxidized flavodoxin <=> 2-C-Methyl-D-erythritol 2,4-cyclodiphosphate + Reduced flavodoxin (R10859, EC 1.17.7.3). Catalysed by (E)-4-hydroxy-3-methylbut-2-enyl-diphosphate synthase: TRQ7_00180.
7) 1-Hydroxy-2-methyl-2-butenyl 4-diphosphate <=> Isopentenyl diphosphate. 1-Hydroxy-2-methyl-2-butenyl 4-diphosphate + 2 Reduced ferredoxin + 2 H+ <=> Isopentenyl diphosphate + 2 Oxidized ferredoxin + H2O (R05884, EC 1.17.7.4). Catalysed by 4-hydroxy-3-methylbut-2-en-1-yl diphosphate reductase: TRQ7_06700.
8) Isopentenyl diphosphate <=> Dimethylallyl diphosphate. Reaction R01123. No gene is listed for this step.

## Lysine biosynthesis, DAP aminotransferase pathway, aspartate => lysine (module M00527, partly present)
1) L-Aspartate <=> 4-Phospho-L-aspartate. Reaction R00480 (TRQ7_06315, TRQ7_02075), as in step 1 of module M00018.
2) 4-Phospho-L-aspartate <=> L-Aspartate 4-semialdehyde. Reaction R02291 (TRQ7_06290), as in step 2 of module M00018.
3) L-Aspartate 4-semialdehyde <=> (2S,4S)-4-Hydroxy-2,3,4,5-tetrahydrodipicolinate. L-Aspartate 4-semialdehyde + Pyruvate <=> (2S,4S)-4-Hydroxy-2,3,4,5-tetrahydrodipicolinate + H2O (R10147, EC 4.3.3.7). Catalysed by 4-hydroxy-tetrahydrodipicolinate synthase: TRQ7_06300.
4) (2S,4S)-4-Hydroxy-2,3,4,5-tetrahydrodipicolinate <=> 2,3,4,5-Tetrahydrodipicolinate. 2,3,4,5-Tetrahydrodipicolinate + NAD+ + H2O <=> (2S,4S)-4-Hydroxy-2,3,4,5-tetrahydrodipicolinate + NADH + H+ (R04198, EC 1.17.1.8). Catalysed by 4-hydroxy-tetrahydrodipicolinate reductase: TRQ7_06305. Alternatively: 2,3,4,5-Tetrahydrodipicolinate + NADP+ + H2O <=> (2S,4S)-4-Hydroxy-2,3,4,5-tetrahydrodipicolinate + NADPH + H+ (R04199, EC 1.17.1.8). Catalysed by 4-hydroxy-tetrahydrodipicolinate reductase: TRQ7_06305.
5) 2,3,4,5-Tetrahydrodipicolinate <=> LL-2,6-Diaminoheptanedioate. Reaction R07613. No gene is listed for this step.
6) LL-2,6-Diaminoheptanedioate <=> meso-2,6-Diaminoheptanedioate (R02735, EC 5.1.1.7). Catalysed by diaminopimelate epimerase: TRQ7_06295.
7) meso-2,6-Diaminoheptanedioate <=> L-Lysine. meso-2,6-Diaminoheptanedioate <=> L-Lysine + CO2 (R00451, EC 4.1.1.20). Catalysed by diaminopimelate decarboxylase: TRQ7_06320.

## Shikimate pathway, phosphoenolpyruvate + erythrose-4P => chorismate (module M00022, partly present)
1) Phosphoenolpyruvate + D-Erythrose 4-phosphate <=> 2-Dehydro-3-deoxy-D-arabino-heptonate 7-phosphate. Phosphoenolpyruvate + D-Erythrose 4-phosphate + H2O <=> 2-Dehydro-3-deoxy-D-arabino-heptonate 7-phosphate + Orthophosphate (R01826, EC 2.5.1.54). Catalysed by 3-deoxy-7-phosphoheptulonate synthase: TRQ7_03135.
2) 2-Dehydro-3-deoxy-D-arabino-heptonate 7-phosphate <=> 3-Dehydroquinate. 2-Dehydro-3-deoxy-D-arabino-heptonate 7-phosphate <=> 3-Dehydroquinate + Orthophosphate (R03083, EC 4.2.3.4). Catalysed by shikimate kinase / 3-dehydroquinate synthase: TRQ7_03110.
3) 3-Dehydroquinate <=> 3-Dehydroshikimate. 3-Dehydroquinate <=> 3-Dehydroshikimate + H2O (R03084, EC 4.2.1.10). Catalysed by 3-dehydroquinate dehydratase II: TRQ7_03105.
4) 3-Dehydroshikimate <=> Shikimate. Reaction R02413. No gene is listed for this step.
5) Shikimate <=> Shikimate 3-phosphate. ATP + Shikimate <=> ADP + Shikimate 3-phosphate (R02412, EC 2.7.1.71). Catalysed by shikimate kinase / 3-dehydroquinate synthase: TRQ7_03110.
6) Shikimate 3-phosphate <=> 5-O-(1-Carboxyvinyl)-3-phosphoshikimate. Phosphoenolpyruvate + Shikimate 3-phosphate <=> Orthophosphate + 5-O-(1-Carboxyvinyl)-3-phosphoshikimate (R03460, EC 2.5.1.19). Catalysed by 3-phosphoshikimate 1-carboxyvinyltransferase: TRQ7_03125.
7) 5-O-(1-Carboxyvinyl)-3-phosphoshikimate <=> Chorismate. 5-O-(1-Carboxyvinyl)-3-phosphoshikimate <=> Chorismate + Orthophosphate (R01714, EC 4.2.3.5). Catalysed by chorismate synthase: TRQ7_03115.

## Ornithine-ammonia cycle (module M00978, partly present)
1) Ammonia <=> L-Glutamine. ATP + L-Glutamate + Ammonia <=> ADP + Orthophosphate + L-Glutamine (R00253, EC 6.3.1.2). Catalysed by glutamine synthetase: TRQ7_09530.
2) L-Glutamine <=> Carbamoyl phosphate. 2 ATP + L-Glutamine + HCO3- + H2O <=> 2 ADP + Orthophosphate + L-Glutamate + Carbamoyl phosphate (R00575, EC 6.3.5.5). Catalysed by carbamoyl-phosphate synthase large subunit: TRQ7_00850, carB (TRQ7_02025); carbamoyl-phosphate synthase small subunit: TRQ7_02020.
3) Carbamoyl phosphate <=> L-Citrulline. Carbamoyl phosphate + L-Ornithine <=> Orthophosphate + L-Citrulline (R01398, EC 2.1.3.3). Catalysed by ornithine carbamoyltransferase: TRQ7_08810.
4) L-Citrulline <=> N-(L-Arginino)succinate. ATP + L-Citrulline + L-Aspartate <=> AMP + Diphosphate + N-(L-Arginino)succinate (R01954, EC 6.3.4.5). Catalysed by argininosuccinate synthase: TRQ7_07410.
5) N-(L-Arginino)succinate <=> L-Arginine. N-(L-Arginino)succinate <=> Fumarate + L-Arginine (R01086, EC 4.3.2.1). Catalysed by argininosuccinate lyase: TRQ7_07405.
6) L-Arginine <=> CO2 + Ammonia. Reaction R13308. No gene is listed for this step.

## Pantothenate biosynthesis, valine/L-aspartate => pantothenate (module M00119, partly present)
1) L-Valine <=> 3-Methyl-2-oxobutanoic acid. Reaction R01214 (TRQ7_00485), as in step 5 of module M00019.
2) 3-Methyl-2-oxobutanoic acid <=> 2-Dehydropantoate. 5,10-Methylenetetrahydrofolate + 3-Methyl-2-oxobutanoic acid + H2O <=> Tetrahydrofolate + 2-Dehydropantoate (R01226, EC 2.1.2.11). Catalysed by 3-methyl-2-oxobutanoate hydroxymethyltransferase: TRQ7_06060.
3) 2-Dehydropantoate <=> (R)-Pantoate. Reaction R02472. No gene is listed for this step.
4) New starting compound: L-Aspartate <=> beta-Alanine. L-Aspartate <=> beta-Alanine + CO2 (R00489, EC 4.1.1.11). Catalysed by aspartate 1-decarboxylase: TRQ7_09550.
5) (R)-Pantoate + beta-Alanine <=> Pantothenate. ATP + (R)-Pantoate + beta-Alanine <=> AMP + Diphosphate + Pantothenate (R02473, EC 6.3.2.1). Catalysed by pantoate--beta-alanine ligase: TRQ7_08920.

## C10-C20 isoprenoid biosynthesis, bacteria (module M00364, partly present)
1) Dimethylallyl diphosphate + Isopentenyl diphosphate <=> Geranyl diphosphate. Dimethylallyl diphosphate + Isopentenyl diphosphate <=> Diphosphate + Geranyl diphosphate (R01658, EC 2.5.1.1). Catalysed by geranylgeranyl diphosphate synthase, type II: TRQ7_04155.
2) Geranyl diphosphate + Isopentenyl diphosphate <=> trans,trans-Farnesyl diphosphate. Geranyl diphosphate + Isopentenyl diphosphate <=> Diphosphate + trans,trans-Farnesyl diphosphate (R02003, EC 2.5.1.10). Catalysed by geranylgeranyl diphosphate synthase, type II: TRQ7_04155.
3) trans,trans-Farnesyl diphosphate + Isopentenyl diphosphate <=> Geranylgeranyl diphosphate. trans,trans-Farnesyl diphosphate + Isopentenyl diphosphate <=> Diphosphate + Geranylgeranyl diphosphate (R02061, EC 2.5.1.29). Catalysed by geranylgeranyl diphosphate synthase, type II: TRQ7_04155.

## Trehalose biosynthesis, D-glucose-1P => trehalose (module M00565, partly present)
1) D-Glucose 1-phosphate <=> ADP-glucose. ATP + D-Glucose 1-phosphate <=> Diphosphate + ADP-glucose (R00948, EC 2.7.7.27). Catalysed by glucose-1-phosphate adenylyltransferase: TRQ7_03695, TRQ7_03700.
2) ADP-glucose <=> Amylose. ADP-glucose + Amylose <=> ADP + Amylose (R02421, EC 2.4.1.21). Catalysed by starch synthase: TRQ7_00160.
3) Amylose <=> Starch (R02110, EC 2.4.1.18). Catalysed by 1,4-alpha-glucan branching enzyme: TRQ7_06730.
4) Starch <=> Maltodextrin. Reaction R11261. No gene is listed for this step.
5) Maltodextrin <=> 1-alpha-D-[(1->4)-alpha-D-Glucosyl](n-1)-alpha-D-glucopyranoside. Reaction R01824. No gene is listed for this step.
6) 1-alpha-D-[(1->4)-alpha-D-Glucosyl](n-1)-alpha-D-glucopyranoside <=> alpha,alpha-Trehalose. Reaction R11256. No gene is listed for this step.

## Further reactions
L-Glutamate <=> L-Glutamyl-tRNA(Glu). tRNA(Glu) + L-Glutamate + ATP <=> L-Glutamyl-tRNA(Glu) + Diphosphate + AMP (R05578, EC 6.1.1.17). Catalysed by glutamyl-tRNA synthetase: TRQ7_05475.
Glyoxylate + L-Glutamate <=> 2-Oxoglutarate + Glycine. Glycine + 2-Oxoglutarate <=> Glyoxylate + L-Glutamate (R00372, EC 2.6.1.-). Catalysed by 2-aminoadipate transaminase: TRQ7_08655.
Glycine <=> L-Serine. 5,10-Methylenetetrahydrofolate + Glycine + H2O <=> Tetrahydrofolate + L-Serine (R00945, EC 2.1.2.1). Catalysed by glycine hydroxymethyltransferase: glyA (TRQ7_01065).
Hydroxypyruvate <=> D-Glycerate. D-Glycerate + NAD+ <=> Hydroxypyruvate + NADH + H+ (R01388, EC 1.1.1.81). Catalysed by hydroxypyruvate reductase: TRQ7_07435.
Hydroxypyruvate <=> D-Glycerate. D-Glycerate + NADP+ <=> Hydroxypyruvate + NADPH + H+ (R01392, EC 1.1.1.81). Catalysed by hydroxypyruvate reductase: TRQ7_07435.
Glycine <=> Ammonia. Glycine + Tetrahydrofolate + NAD+ <=> 5,10-Methylenetetrahydrofolate + Ammonia + CO2 + NADH + H+ (R01221, EC 1.4.1.27). Catalysed by glycine cleavage system P protein (glycine dehydrogenase) subunit 1: TRQ7_03830; glycine cleavage system P protein (glycine dehydrogenase) subunit 2: TRQ7_03825; dihydrolipoyl dehydrogenase: TRQ7_03075; glycine cleavage system T protein (aminomethyltransferase): TRQ7_03840; glycine cleavage system H protein: TRQ7_03835.
1,4-Dihydroxy-2-naphthoate + all-trans-Polyprenyl diphosphate <=> Demethylmenaquinol. all-trans-Polyprenyl diphosphate + 1,4-Dihydroxy-2-naphthoate <=> Demethylmenaquinol + Diphosphate + CO2 (R10757, EC 2.5.1.74). Catalysed by 1,4-dihydroxy-2-naphthoate polyprenyltransferase: TRQ7_07025.
Demethylmenaquinol <=> Menaquinol. Demethylmenaquinol + S-Adenosyl-L-methionine <=> Menaquinol + S-Adenosyl-L-homocysteine (R09736, EC 2.1.1.163). Catalysed by demethylmenaquinone methyltransferase / 2-methoxy-6-polyprenyl-1,4-benzoquinol methylase: TRQ7_00890.
2-Methoxy-6-all-trans-polyprenyl-1,4-benzoquinol <=> 5-Methoxy-2-methyl-3-(all-trans-polyprenyl)benzene-1,4-diol. S-Adenosyl-L-methionine + 2-Methoxy-6-all-trans-polyprenyl-1,4-benzoquinol <=> S-Adenosyl-L-homocysteine + 5-Methoxy-2-methyl-3-(all-trans-polyprenyl)benzene-1,4-diol (R09737, EC 2.1.1.201). Catalysed by demethylmenaquinone methyltransferase / 2-methoxy-6-polyprenyl-1,4-benzoquinol methylase: TRQ7_00890.
D-Fructose 6-phosphate <=> D-Mannose 6-phosphate. D-Mannose 6-phosphate <=> D-Fructose 6-phosphate (R00772, EC 5.3.1.8). Catalysed by mannose-6-phosphate isomerase: TRQ7_00980.
D-Mannose 6-phosphate <=> D-Mannose 1-phosphate (R01818, EC 5.4.2.8). Catalysed by phosphomannomutase: TRQ7_00800.
D-Mannose 1-phosphate <=> GDP-mannose. GTP + D-Mannose 1-phosphate <=> Diphosphate + GDP-mannose (R00885, EC 2.7.7.13). Catalysed by mannose-1-phosphate guanylyltransferase: TRQ7_09155.
Anthraniloyl-CoA <=> 2-Methylquinolin-4-ol. Anthraniloyl-CoA + 2 Malonyl-CoA <=> 2-Methylquinolin-4-ol + 3 CO2 + 3 CoA (R12049, EC 2.3.1.-). Catalysed by acyl carrier protein: TRQ7_01365, TRQ7_04085.
Indoleglycerol phosphate <=> Indole. Indoleglycerol phosphate <=> Indole + D-Glyceraldehyde 3-phosphate (R02340, EC 4.2.1.20). Catalysed by tryptophan synthase alpha chain: TRQ7_04290; tryptophan synthase beta chain: TRQ7_04285; tryptophan synthase beta chain: TRQ7_02125.
L-Methionine <=> S-Adenosyl-L-methionine. Orthophosphate + Diphosphate + S-Adenosyl-L-methionine <=> ATP + L-Methionine + H2O (R00177, EC 2.5.1.6). Catalysed by S-adenosylmethionine synthetase: TRQ7_05080.
Acetyl-CoA + Oxaloacetate <=> Citrate. Citrate + CoA <=> Acetyl-CoA + H2O + Oxaloacetate (R00351, EC 2.3.3.1). Catalysed by citrate synthase: TRQ7_03375.
D-Glucose 1-phosphate <=> dTDP-glucose. dTTP + D-Glucose 1-phosphate <=> Diphosphate + dTDP-glucose (R02328, EC 2.7.7.24). Catalysed by glucose-1-phosphate thymidylyltransferase: TRQ7_00325.
Chorismate <=> Prephenate (R01715, EC 5.4.99.5). Catalysed by chorismate mutase / prephenate dehydratase: TRQ7_04190.
Prephenate <=> Phenylpyruvate. Prephenate <=> Phenylpyruvate + H2O + CO2 (R01373, EC 4.2.1.51). Catalysed by chorismate mutase / prephenate dehydratase: TRQ7_04190.
Phenylpyruvate <=> L-Phenylalanine. L-Phenylalanine + 2-Oxoglutarate <=> Phenylpyruvate + L-Glutamate (R00694, EC 2.6.1.1, 2.6.1.9). Catalysed by aspartate aminotransferase: TRQ7_05865, TRQ7_08065; histidinol-phosphate aminotransferase: TRQ7_09120.
L-Ornithine <=> D-Ornithine (R00672, EC 5.1.1.12). Catalysed by ornithine racemase: TRQ7_05735.
L-Arogenate <=> L-Phenylalanine. L-Arogenate <=> L-Phenylalanine + H2O + CO2 (R00691, EC 4.2.1.51). Catalysed by chorismate mutase / prephenate dehydratase: TRQ7_04190.
trans,trans-Farnesyl diphosphate <=> di-trans,poly-cis-Undecaprenyl diphosphate. trans,trans-Farnesyl diphosphate + 8 Isopentenyl diphosphate <=> di-trans,poly-cis-Undecaprenyl diphosphate + 8 Diphosphate (R06447, EC 2.5.1.31). Catalysed by undecaprenyl diphosphate synthase: TRQ7_07450.
trans,trans-Farnesyl diphosphate <=> all-trans-Octaprenyl diphosphate. trans,trans-Farnesyl diphosphate + 5 Isopentenyl diphosphate <=> all-trans-Octaprenyl diphosphate + 5 Diphosphate (R09248, EC 2.5.1.90). Catalysed by octaprenyl-diphosphate synthase: TRQ7_07065.
Acyl-carrier protein + Malonyl-CoA <=> Malonyl-[acyl-carrier protein]. Malonyl-CoA + Acyl-carrier protein <=> CoA + Malonyl-[acyl-carrier protein] (R01626, EC 2.3.1.39). Catalysed by [acyl-carrier-protein] S-malonyltransferase: TRQ7_00660.
cis-beta-D-Glucosyl-2-hydroxycinnamate <=> cis-2-Hydroxycinnamate. cis-beta-D-Glucosyl-2-hydroxycinnamate + H2O <=> cis-2-Hydroxycinnamate + D-Glucose (R04998, EC 3.2.1.21). Catalysed by beta-glucosidase: TRQ7_04830; beta-glucosidase: TRQ7_05335.
